L-tyrosine biosynthesis I in an organism or community that the file does not name
Subsystem of SGB_021 (petemeng/metagenomics-best-practices), a genome-scale metabolic model of an organism or community that the file does not name. It holds 12 reactions and 2 genes.

- L-Tyrosine + 4-methylthio 2-oxobutyrate ⇌ L-Methionine + p-hydroxyphenylpyruvate in the cytosol. methionine aminotransferase (EC 2.6.1.1, 2.6.1.57, 2.6.1.5, 2.6.1.27), encoded by SGB_021__k141_15625_7 or SGB_021__k141_32113_2.
- L-Glutamate + 4-methylthio 2-oxobutyrate ⇌ 2-Oxoglutarate + L-Methionine in the cytosol. 2-keto-4-methylthiobutyrate transamination (EC 2.6.1.1, 2.6.1.57, 2.6.1.27), encoded by SGB_021__k141_15625_7 or SGB_021__k141_32113_2. KEGG R07396; MetaNetX MNXR95923.
- 2-Oxoglutarate + L-Aspartate ⇌ L-Glutamate + Oxaloacetate in the cytosol. L-Aspartate:2-oxoglutarate aminotransferase (EC 2.6.1.1, 2.6.1.57, 2.6.1.27), encoded by SGB_021__k141_15625_7 or SGB_021__k141_32113_2. KEGG R00355; MetaNetX MNXR96079.
- 2-Oxoglutarate + L-Tryptophan ⇌ L-Glutamate + Indolepyruvate in the cytosol. L-Tryptophan:2-oxoglutarate aminotransferase (EC 2.6.1.1, 2.6.1.57, 2.6.1.27), encoded by SGB_021__k141_15625_7 or SGB_021__k141_32113_2. KEGG R00684; MetaNetX MNXR104947.
- 2-Oxoglutarate + L-Phenylalanine ⇌ L-Glutamate + Phenylpyruvate in the cytosol. L-Phenylalanine:2-oxoglutarate aminotransferase (EC 2.6.1.1, 2.6.1.57, 2.6.1.27), encoded by SGB_021__k141_15625_7 or SGB_021__k141_32113_2. MetaNetX MNXR102631.
- 2-Oxoglutarate + L-Tyrosine ⇌ L-Glutamate + p-hydroxyphenylpyruvate in the cytosol. L-Tyrosine:2-oxoglutarate aminotransferase (EC 2.6.1.1, 2.6.1.57, 2.6.1.27), encoded by SGB_021__k141_15625_7 or SGB_021__k141_32113_2. KEGG R00734; MetaNetX MNXR105000.
- 2-Oxoglutarate + L-Cysteine ⇌ L-Glutamate + Mercaptopyruvate in the cytosol. L-Cysteine:2-oxoglutarate aminotransferase (EC 2.6.1.1, 2.6.1.57, 2.6.1.27), encoded by SGB_021__k141_15625_7 or SGB_021__k141_32113_2. KEGG R00895, R00896; MetaNetX MNXR96990.
- 2-Oxoglutarate + L-Cysteate ⇌ L-Glutamate + 3-Sulfopyruvate in the cytosol. L-Cysteate:2-oxoglutarate aminotransferase (EC 2.6.1.1, 2.6.1.57, 2.6.1.27), encoded by SGB_021__k141_15625_7 or SGB_021__k141_32113_2. KEGG R02433; MetaNetX MNXR95161.
- 2-Oxoglutarate + 3-Sulfinoalanine ⇌ L-Glutamate + 3-Sulfinopyruvate in the cytosol. 3-Sulfino-L-alanine:2-oxoglutarate aminotransferase (EC 2.6.1.1, 2.6.1.57, 2.6.1.27), encoded by SGB_021__k141_15625_7 or SGB_021__k141_32113_2. KEGG R02619; MetaNetX MNXR107620.
- 2-Oxoglutarate + 5-Hydroxy-L-tryptophan ⇌ L-Glutamate + 5-Hydroxyindolepyruvate in the cytosol. 5-Hydroxy-L-tryptophan:2-oxoglutarate aminotransferase (EC 2.6.1.1, 2.6.1.57, 2.6.1.27), encoded by SGB_021__k141_15625_7 or SGB_021__k141_32113_2. MetaNetX MNXR107675.
- 2-Oxoglutarate + (2S,4R)-2-amino-4-hydroxypentanedioate ⇌ L-Glutamate + (2R)-2-hydroxy-4-oxopentanedioate in the cytosol. L-erythro-4-Hydroxyglutamate:2-oxoglutarate aminotransferase (EC 2.6.1.1, 2.6.1.57, 2.6.1.27), encoded by SGB_021__k141_15625_7 or SGB_021__k141_32113_2.
- Oxaloacetate + Pretyrosine ⇌ L-Aspartate + Prephenate in the cytosol. L-arogenate:2-oxoglutarate aminotransferase (EC 2.6.1.1, 2.6.1.57, 2.6.1.27), encoded by SGB_021__k141_15625_7 or SGB_021__k141_32113_2. KEGG R01731; MetaNetX MNXR107146.